One subsystem of AGORA 1.03 Staphylococcus vitulinus F1028, a genome-scale metabolic model of Staphylococcus vitulinus F1028: 7 reactions and 9 genes.

1. Oxaloacetate Decarboxylase, EC 1.1.1.38, 1.1.1.40, 4.1.1.3
   H+ + Oxaloacetate => CO2 + pyruvate  (cytosol)
   Genes: g.25042.CDS.2105

2. Propanoate:CoA ligase (AMP-forming) irreversible
   ATP + H+ + propionate => Propinol adenylate + Diphosphate  (cytosol)
   Genes: g.25042.CDS.1380

3. Propinol Adenylate:Coa Ligase (AMP-Forming) Ec:6.2.1.17 Ec:6.2.1.1
   Propinol adenylate + CoA <=> AMP + H+ + Propanoyl-CoA  (cytosol)
   Genes: g.25042.CDS.1380

4. D-Glyceraldehyde:NAD+ Oxidoreductase Ec:1.2.1.3
   D-Glyceraldehyde + H2O + NAD+ <=> D-glycerate + 2 H+ + NADH  (cytosol)
   Genes: g.25042.CDS.1614 or g.25042.CDS.128 or g.25042.CDS.2333

5. ATP:(R)-Glycerate 3-Phosphotransferase Ec:2.7.1.31
   ATP + D-glycerate => 3-Phospho-D-glycerate + ADP + H+  (cytosol)
   Genes: g.25042.CDS.1363 or g.25042.CDS.1247 or g.25042.CDS.289

6. Isocitrate:NADP+ Oxidoreductase (Decarboxylating) Ec:1.1.1.42
   Isocitrate + NADP+ <=> oxalatosuccinate(3-) + H+ + NADPH  (cytosol)
   Genes: g.25042.CDS.254

7. Oxalosuccinate:NADP+ Oxidoreductase (Decarboxylating) Ec:1.1.1.42
   oxalatosuccinate(3-) + H+ => 2-Oxoglutarate + CO2  (cytosol)
   Genes: g.25042.CDS.254

Subsystem: Unassigned